Metabolic pathways - Mannheimia succiniciproducens (part 5 of 6)
KEGG pathway msu01100
Organism: Mannheimia succiniciproducens (Prokaryotes > Bacteria > other Gammaproteobacteria > Basfia)
The steps and any description are KEGG's general ones. This genome's genes are matched to them by orthology.

## Further reactions
Xanthosine 5'-phosphate <=> Xanthosine. Xanthosine 5'-phosphate + H2O <=> Xanthosine + Orthophosphate (R02719, EC 3.1.3.5). Catalysed by 5'/3'-nucleotidase: surE; 5'-nucleotidase / UDP-sugar diphosphatase: ushA.
Xanthosine <=> Xanthine. Xanthosine + Orthophosphate <=> Xanthine + alpha-D-Ribose 1-phosphate (R02297, EC 2.4.2.1). Catalysed by purine-nucleoside phosphorylase: deoD.
dGTP <=> dGMP. dGTP + H2O <=> dGMP + Diphosphate (R01855, EC 3.6.1.-). Catalysed by XTP/dITP diphosphohydrolase: MS1747.
dGTP <=> Deoxyguanosine. dGTP + H2O <=> Deoxyguanosine + Triphosphate (R01856, EC 3.1.5.1). Catalysed by dGTPase: dgt (MS1269).
Deoxyguanosine <=> dGMP. dGMP + H2O <=> Deoxyguanosine + Orthophosphate (R01968, EC 3.1.3.5). Catalysed by 5'/3'-nucleotidase: surE; 5'-nucleotidase / UDP-sugar diphosphatase: ushA.
Deoxyguanosine <=> Guanine. Deoxyguanosine + Orthophosphate <=> Guanine + 2-Deoxy-D-ribose 1-phosphate (R01969, EC 2.4.2.1). Catalysed by purine-nucleoside phosphorylase: deoD.
GTP <=> dGTP. GTP + Formate <=> dGTP + CO2 + H2O (R11633, EC 1.1.98.6). Catalysed by ribonucleoside-triphosphate reductase (formate): nrdD (MS0633).
Dihydrofolate <=> Folate. Dihydrofolate + NAD+ <=> Folate + NADH + H+ (R02235, EC 1.5.1.3). Catalysed by dihydrofolate reductase: folA.
Folate <=> Tetrahydrofolate. Tetrahydrofolate + 2 NAD+ <=> Folate + 2 NADH + 2 H+ (R00937, EC 1.5.1.3). Catalysed by dihydrofolate reductase: folA.
Tetrahydrofolate <=> 10-Formyltetrahydrofolate. 10-Formyltetrahydrofolate + H2O <=> Formate + Tetrahydrofolate (R00944, EC 3.5.1.10). Catalysed by formyltetrahydrofolate deformylase: purU (MS1323).
Folinic acid <=> 5,10-Methenyltetrahydrofolate. ATP + Folinic acid + H+ <=> ADP + Orthophosphate + 5,10-Methenyltetrahydrofolate (R02301, EC 6.3.3.2). Catalysed by 5-formyltetrahydrofolate cyclo-ligase: MS0476.
Tetrahydrofolate <=> 10-Formyltetrahydrofolate. L-Methionyl-tRNA + 10-Formyltetrahydrofolate <=> Tetrahydrofolate + N-Formylmethionyl-tRNA (R03940, EC 2.1.2.9). Catalysed by methionyl-tRNA formyltransferase: fmt (MS2202).
Tetrahydrofolate <=> 5,10-Methenyltetrahydrofolate. 5'-Phosphoribosylglycinamide + 5,10-Methenyltetrahydrofolate + H2O <=> 5'-Phosphoribosyl-N-formylglycinamide + Tetrahydrofolate (R04326, EC 2.1.2.2). Catalysed by phosphoribosylglycinamide formyltransferase 1: purN.
Folate <=> Tetrahydrofolate. Tetrahydrofolate + 2 NADP+ <=> Folate + 2 NADPH + 2 H+ (R00940, EC 1.5.1.3). Catalysed by dihydrofolate reductase: folA.
Dihydrofolate <=> Folate. Dihydrofolate + NADP+ <=> Folate + NADPH + H+ (R02236, EC 1.5.1.3). Catalysed by dihydrofolate reductase: folA.
L-Methionine <=> Methanethiol. O-Acetyl-L-homoserine + Methanethiol <=> L-Methionine + Acetate (R00651, EC 2.5.1.49). Catalysed by O-acetylhomoserine (thiol)-lyase: MS1347.
Thiosulfate <=> Sulfite. Thiosulfate + Cyanide ion <=> Sulfite + Thiocyanate (R01931, EC 2.8.1.1). Catalysed by thiosulfate sulfurtransferase: pspE (MS2183).
P1,P4-Bis(5'-adenosyl)tetraphosphate <=> ADP. P1,P4-Bis(5'-adenosyl)tetraphosphate + H2O <=> 2 ADP (R00125, EC 3.6.1.41). Catalysed by bis(5'-nucleosyl)-tetraphosphatase (symmetrical): apaH (MS0631).
AMP <=> Adenine. AMP + H2O <=> Adenine + D-Ribose 5-phosphate (R00182, EC 3.2.2.4). Catalysed by pyrimidine/purine-5'-nucleotide nucleosidase: MS1068.
Adenosine <=> Adenine. Adenosine + Orthophosphate <=> Adenine + alpha-D-Ribose 1-phosphate (R01561, EC 2.4.2.1). Catalysed by purine-nucleoside phosphorylase: deoD; purine-nucleoside/S-methyl-5'-thioadenosine phosphorylase / adenosine deaminase: MS1822.
AMP <=> Adenine. AMP + Diphosphate <=> Adenine + 5-Phospho-alpha-D-ribose 1-diphosphate (R00190, EC 2.4.2.7). Catalysed by adenine phosphoribosyltransferase: apt (MS0870).
ATP <=> AMP. ATP + H2O <=> AMP + Diphosphate (R00087, EC 3.6.1.9). Catalysed by nucleoside triphosphate diphosphatase: mazG.
ATP <=> 3',5'-Cyclic AMP. ATP <=> 3',5'-Cyclic AMP + Diphosphate (R00089, EC 4.6.1.1). Catalysed by adenylate cyclase, class 1: cyaA.
3',5'-Cyclic AMP <=> AMP. 3',5'-Cyclic AMP + H2O <=> AMP (R00191, EC 3.1.4.53). Catalysed by 3',5'-cyclic-AMP phosphodiesterase: icc (MS1693).
dATP <=> dADP. dATP + Pyruvate <=> dADP + Phosphoenolpyruvate (R01138, EC 2.7.1.40). Catalysed by pyruvate kinase: pykF.
dADP <=> dAMP. ATP + dAMP <=> ADP + dADP (R01547, EC 2.7.4.3). Catalysed by adenylate kinase: adk.
dAMP <=> Deoxyadenosine. dAMP + H2O <=> Deoxyadenosine + Orthophosphate (R02088, EC 3.1.3.5). Catalysed by 5'/3'-nucleotidase: surE; 5'-nucleotidase / UDP-sugar diphosphatase: ushA.
Deoxyadenosine <=> Adenine. Deoxyadenosine + Orthophosphate <=> Adenine + 2-Deoxy-D-ribose 1-phosphate (R02557, EC 2.4.2.1). Catalysed by purine-nucleoside phosphorylase: deoD.
ATP <=> dATP. ATP + Formate <=> dATP + CO2 + H2O (R11634, EC 1.1.98.6). Catalysed by ribonucleoside-triphosphate reductase (formate): nrdD.
1-(5'-Phosphoribosyl)-5-amino-4-imidazolecarboxamide <=> 5-Amino-4-imidazolecarboxyamide. 1-(5'-Phosphoribosyl)-5-amino-4-imidazolecarboxamide + Diphosphate <=> 5-Amino-4-imidazolecarboxyamide + 5-Phospho-alpha-D-ribose 1-diphosphate (R04378, EC 2.4.2.7). Catalysed by adenine phosphoribosyltransferase: apt.
Hypoxanthine <=> Deoxyinosine. Deoxyinosine + Orthophosphate <=> Hypoxanthine + 2-Deoxy-D-ribose 1-phosphate (R02748, EC 2.4.2.1). Catalysed by purine-nucleoside phosphorylase: deoD.
IMP <=> Hypoxanthine. IMP + Diphosphate <=> Hypoxanthine + 5-Phospho-alpha-D-ribose 1-diphosphate (R01132, EC 2.4.2.8). Catalysed by hypoxanthine phosphoribosyltransferase: hpt.
Dimethylallyl diphosphate <=> tRNA containing 6-isopentenyladenosine. Dimethylallyl diphosphate + tRNA adenine <=> Diphosphate + tRNA containing 6-isopentenyladenosine (R01122, EC 2.5.1.75). Catalysed by tRNA dimethylallyltransferase: miaA (MS1517).
3-Methyl-2-oxobutanoic acid <=> L-Valine. L-Valine + Pyruvate <=> 3-Methyl-2-oxobutanoic acid + L-Alanine (R01215, EC 2.6.1.66). Catalysed by alanine-synthesizing transaminase: avtA.
2-Oxobutanoate <=> Propanoyl-CoA. 2-Oxobutanoate + CoA <=> Propanoyl-CoA + Formate (R06987, EC 2.3.1.54). Catalysed by formate C-acetyltransferase: pflD.
alpha-D-Glucose <=> D-Fructose (R00878, EC 5.3.1.5). Catalysed by xylose isomerase: MS0202, xylA (MS2373).
D-Fructose <=> D-Fructose 6-phosphate. ATP + D-Fructose <=> ADP + D-Fructose 6-phosphate (R00760, EC 2.7.1.4). Catalysed by fructokinase: rbsK (MS1233).
D-Fructose 1-phosphate <=> Glycerone phosphate. D-Fructose 1-phosphate <=> Glycerone phosphate + D-Glyceraldehyde (R02568, EC 4.1.2.13). Catalysed by fructose-bisphosphate aldolase, class II: fba.
D-Fructose 1-phosphate <=> D-Fructose 1,6-bisphosphate. ATP + D-Fructose 1-phosphate <=> ADP + D-Fructose 1,6-bisphosphate (R13203, EC 2.7.1.56). Catalysed by 1-phosphofructokinase: fruK (MS2179).
D-Mannose <=> D-Mannose 6-phosphate. Protein N(pi)-phospho-L-histidine + D-Mannose <=> Protein histidine + D-Mannose 6-phosphate (R02630, EC 2.7.1.191). Catalysed by mannose PTS system EIIAB component: MS0618, MS2379; mannose PTS system EIIC component: MS0617, MS2378; mannose PTS system EIID component: MS0616, MS2377.
D-Fructose <=> D-Fructose 1-phosphate. Protein N(pi)-phospho-L-histidine + D-Fructose <=> Protein histidine + D-Fructose 1-phosphate (R03232, EC 2.7.1.202). Catalysed by fructose PTS system EIIBC or EIIC component: fruA (MS2178).
alpha-D-Glucose <=> beta-D-Glucose (R01602, EC 5.1.3.3). Catalysed by aldose 1-epimerase: galM.
alpha-D-Glucose 6-phosphate <=> alpha-D-Glucose. Protein N(pi)-phospho-L-histidine + D-Glucose <=> Protein histidine + alpha-D-Glucose 6-phosphate (R02738, EC 2.7.1.199). Catalysed by sugar PTS system EIIA component: nagE (MS1408), nagE (MS1508).
CTP <=> CMP. CTP + H2O <=> CMP + Diphosphate (R00515, EC 3.6.1.9). Catalysed by nucleoside triphosphate diphosphatase: mazG.
CMP <=> Cytosine. CMP + H2O <=> Cytosine + D-Ribose 5-phosphate (R00510, EC 3.2.2.10). Catalysed by pyrimidine/purine-5'-nucleotide nucleosidase: MS1068.
CMP <=> Cytidine. CMP + H2O <=> Cytidine + Orthophosphate (R00511, EC 3.1.3.5, 3.1.3.-). Catalysed by 5'/3'-nucleotidase: surE; pyrimidine 5'-nucleotidase: MS1905; 5'-nucleotidase / UDP-sugar diphosphatase: ushA.
Cytidine <=> Uridine. Cytidine + H2O <=> Uridine + Ammonia (R01878, EC 3.5.4.5). Catalysed by cytidine deaminase: cdd (MS1835).
CMP <=> Cytidine. ATP + Cytidine <=> ADP + CMP (R00513, EC 2.7.1.48). Catalysed by uridine kinase: udk (MS1582).
CMP <=> Cytidine. UTP + Cytidine <=> UDP + CMP (R00516). Catalysed by uridine kinase: udk.
CMP <=> Cytidine. GTP + Cytidine <=> GDP + CMP (R00517, EC 2.7.1.48). Catalysed by uridine kinase: udk.
CMP <=> Cytidine. dATP + Cytidine <=> dADP + CMP (R01548). Catalysed by uridine kinase: udk.
CMP <=> Cytidine. dGTP + Cytidine <=> dGDP + CMP (R02091). Catalysed by uridine kinase: udk.
CMP <=> Cytidine. dCTP + Cytidine <=> dCDP + CMP (R02371). Catalysed by uridine kinase: udk.
CMP <=> Cytidine. dUTP + Cytidine <=> dUDP + CMP (R02372). Catalysed by uridine kinase: udk.
CDP <=> CMP. ATP + CMP <=> ADP + CDP (R00512, EC 2.7.4.25). Catalysed by CMP/dCMP kinase: cmk (MS1477).
dCTP <=> dUTP. dCTP + H2O <=> dUTP + Ammonia (R02325, EC 3.5.4.13). Catalysed by dCTP deaminase: dcd (MS1581).
dUDP <=> dUMP. ATP + dUMP <=> ADP + dUDP (R02098, EC 2.7.4.9). Catalysed by dTMP kinase: tmk.
dUTP <=> UTP. UTP + Formate <=> dUTP + CO2 + H2O (R11635, EC 1.1.98.6). Catalysed by ribonucleoside-triphosphate reductase (formate): nrdD.
CTP <=> dCTP. CTP + Formate <=> dCTP + CO2 + H2O (R11636, EC 1.1.98.6). Catalysed by ribonucleoside-triphosphate reductase (formate): nrdD.
Glutaconyl-1-CoA <=> Crotonoyl-CoA. Glutaconyl-1-CoA <=> Crotonoyl-CoA + CO2 (R03028, EC 1.3.8.6, 7.2.4.5). Catalysed by carboxybiotin decarboxylase: oadB.
L-Serine <=> D-Serine (R00589, EC 5.1.1.10). Catalysed by amino-acid racemase: racX.
L-Serine <=> Dehydroalanine. L-Serine <=> Dehydroalanine + H2O (R00590, EC 4.3.1.17). Catalysed by L-serine dehydratase: sdaA.
L-Serine <=> 5,10-Methylenetetrahydromethanopterin. L-Serine + 5,6,7,8-Tetrahydromethanopterin <=> 5,10-Methylenetetrahydromethanopterin + Glycine + H2O (R09099, EC 2.1.2.1). Catalysed by glycine hydroxymethyltransferase: glyA.
D-Glycerate <=> 2-Hydroxy-3-oxopropanoate. D-Glycerate + NAD+ <=> 2-Hydroxy-3-oxopropanoate + NADH + H+ (R01745, EC 1.1.1.60). Catalysed by 2-hydroxy-3-oxopropionate reductase: mmsB (MS0692).
D-Glycerate <=> 2-Hydroxy-3-oxopropanoate. D-Glycerate + NADP+ <=> 2-Hydroxy-3-oxopropanoate + NADPH + H+ (R01747, EC 1.1.1.60). Catalysed by 2-hydroxy-3-oxopropionate reductase: mmsB.
Chitobiose <=> N-Acetyl-D-glucosamine. Chitobiose + H2O <=> 2 N-Acetyl-D-glucosamine (R00022, EC 3.2.1.52). Catalysed by beta-N-acetylhexosaminidase: bglX (MS0396); hexosaminidase: chb.
Uroporphyrinogen I <=> Coproporphyrinogen I. Uroporphyrinogen I <=> Coproporphyrinogen I + 4 CO2 (R04972, EC 4.1.1.37). Catalysed by uroporphyrinogen decarboxylase: hemE.
Hydroxyproline <=> L-1-Pyrroline-3-hydroxy-5-carboxylate. Hydroxyproline + NAD+ <=> L-1-Pyrroline-3-hydroxy-5-carboxylate + NADH + H+ (R03291, EC 1.5.1.2). Catalysed by pyrroline-5-carboxylate reductase: proC.
Hydroxyproline <=> L-1-Pyrroline-3-hydroxy-5-carboxylate. Hydroxyproline + NADP+ <=> L-1-Pyrroline-3-hydroxy-5-carboxylate + NADPH + H+ (R03293, EC 1.5.1.2). Catalysed by pyrroline-5-carboxylate reductase: proC.
UMP <=> UTP. UTP + H2O <=> UMP + Diphosphate (R00662, EC 3.6.1.9). Catalysed by nucleoside triphosphate diphosphatase: mazG.
UMP <=> Uridine. UMP + H2O <=> Uridine + Orthophosphate (R00963, EC 3.1.3.5, 3.1.3.-). Catalysed by 5'/3'-nucleotidase: surE; pyrimidine 5'-nucleotidase: MS1905; 5'-nucleotidase / UDP-sugar diphosphatase: ushA.
UMP <=> Uracil. UMP + Diphosphate <=> Uracil + 5-Phospho-alpha-D-ribose 1-diphosphate (R00966, EC 2.4.2.9). Catalysed by uracil phosphoribosyltransferase: upp (MS1880); pyrimidine operon attenuation protein / uracil phosphoribosyltransferase: pyrR (MS0628).
UMP <=> Uridine. UTP + Uridine <=> UDP + UMP (R00967). Catalysed by uridine kinase: udk.
UMP <=> Uridine. GTP + Uridine <=> GDP + UMP (R00968, EC 2.7.1.48). Catalysed by uridine kinase: udk.
UMP <=> Uridine. ITP + Uridine <=> IDP + UMP (R00970). Catalysed by uridine kinase: udk.
UMP <=> Uridine. dGTP + Uridine <=> dGDP + UMP (R01880). Catalysed by uridine kinase: udk.
UMP <=> Uridine. dTTP + Uridine <=> dTDP + UMP (R02097). Catalysed by uridine kinase: udk.
UMP <=> Uridine. dCTP + Uridine <=> dCDP + UMP (R02327). Catalysed by uridine kinase: udk.
UMP <=> Uridine. dUTP + Uridine <=> dUDP + UMP (R02332). Catalysed by uridine kinase: udk.
UMP <=> Uracil. UMP + H2O <=> Uracil + D-Ribose 5-phosphate (R12955, EC 3.2.2.10). Catalysed by pyrimidine/purine-5'-nucleotide nucleosidase: MS1068.
Riboflavin <=> FMN. FMN + H2O <=> Riboflavin + Orthophosphate (R00548, EC 3.1.3.102). Catalysed by FMN hydrolase / 5-amino-6-(5-phospho-D-ribitylamino)uracil phosphatase: MS0522.
Thiamin diphosphate <=> Thiamin monophosphate. Thiamin diphosphate + H2O <=> Thiamin monophosphate + Orthophosphate (R00615, EC 3.6.1.-). Catalysed by ribosome biogenesis GTPase / thiamine phosphate phosphatase: MS1511.
Thiamin diphosphate <=> Thiamin triphosphate. Thiamin diphosphate + ADP <=> Thiamin triphosphate + AMP (R11319, EC 2.7.4.3). Catalysed by adenylate kinase: adk.
Inositol 1-phosphate <=> myo-Inositol. Inositol 1-phosphate + H2O <=> myo-Inositol + Orthophosphate (R01185, EC 3.1.3.25). Catalysed by myo-inositol-1(or 4)-monophosphatase: suhB.
Menaquinone <=> Menaquinol. Menaquinone + H+ + NADH <=> Menaquinol + NAD+ (R02964, EC 1.6.5.2). Catalysed by NAD(P)H dehydrogenase (quinone): mdaB (MS0836); NAD(P)H dehydrogenase (quinone): MS0142.
Links Ubiquinol and Ubiquinone. 2 Ubiquinol + Oxygen + 4 H+ <=> 2 Ubiquinone + 2 H2O + 4 H+ (R11325, EC 7.1.1.7). Catalysed by cytochrome bd ubiquinol oxidase subunit I: cydA (MS0715); cytochrome bd ubiquinol oxidase subunit II: appB (MS0716).
meso-2,6-Diaminoheptanedioate <=> UDP-N-acetylmuramoyl-L-alanyl-gamma-D-glutamyl-meso-2,6-diaminopimelate. ATP + UDP-N-acetylmuramoyl-L-alanyl-D-glutamate + meso-2,6-Diaminoheptanedioate <=> ADP + Orthophosphate + UDP-N-acetylmuramoyl-L-alanyl-gamma-D-glutamyl-meso-2,6-diaminopimelate (R02788, EC 6.3.2.13). Catalysed by UDP-N-acetylmuramoyl-L-alanyl-D-glutamate--2,6-diaminopimelate ligase: murE (MS1672).
UDP-N-acetylmuramoyl-L-alanyl-gamma-D-glutamyl-meso-2,6-diaminopimelate <=> UDP-N-acetylmuramoyl-L-alanyl-D-glutamyl-6-carboxy-L-lysyl-D-alanyl-D-alanine. ATP + UDP-N-acetylmuramoyl-L-alanyl-gamma-D-glutamyl-meso-2,6-diaminopimelate + D-Alanyl-D-alanine <=> ADP + Orthophosphate + UDP-N-acetylmuramoyl-L-alanyl-D-glutamyl-6-carboxy-L-lysyl-D-alanyl-D-alanine (R04617, EC 6.3.2.10). Catalysed by UDP-N-acetylmuramoyl-tripeptide--D-alanyl-D-alanine ligase: murF (MS1671).
UDP-N-acetylmuramoyl-L-alanyl-D-glutamyl-6-carboxy-L-lysyl-D-alanyl-D-alanine <=> Undecaprenyl-diphospho-N-acetylmuramoyl-L-alanyl-D-glutamyl-meso-2,6-diaminopimeloyl-D-alanyl-D-alanine. UDP-N-acetylmuramoyl-L-alanyl-D-glutamyl-6-carboxy-L-lysyl-D-alanyl-D-alanine + di-trans,poly-cis-Undecaprenyl phosphate <=> UMP + Undecaprenyl-diphospho-N-acetylmuramoyl-L-alanyl-D-glutamyl-meso-2,6-diaminopimeloyl-D-alanyl-D-alanine (R05630, EC 2.7.8.13). Catalysed by phospho-N-acetylmuramoyl-pentapeptide-transferase: rfe (MS1670).
Undecaprenyl-diphospho-N-acetylmuramoyl-L-alanyl-D-glutamyl-meso-2,6-diaminopimeloyl-D-alanyl-D-alanine <=> Undecaprenyl-diphospho-N-acetylmuramoyl-(N-acetylglucosamine)-L-alanyl-D-glutamyl-meso-2,6-diaminopimeloyl-D-alanyl-D-alanine. Undecaprenyl-diphospho-N-acetylmuramoyl-L-alanyl-D-glutamyl-meso-2,6-diaminopimeloyl-D-alanyl-D-alanine + UDP-N-acetyl-alpha-D-glucosamine <=> Undecaprenyl-diphospho-N-acetylmuramoyl-(N-acetylglucosamine)-L-alanyl-D-glutamyl-meso-2,6-diaminopimeloyl-D-alanyl-D-alanine + UDP (R05032, EC 2.4.1.227). Catalysed by UDP-N-acetylglucosamine--N-acetylmuramyl-(pentapeptide) pyrophosphoryl-undecaprenol N-acetylglucosamine transferase: murG (MS1667).
UDP-glucose <=> D-Glucose 1-phosphate. UDP-glucose + H2O <=> UMP + D-Glucose 1-phosphate (R00287, EC 3.6.1.9). Catalysed by nucleoside triphosphate diphosphatase: mazG.
Sucrose <=> D-Glucose + D-Fructose. Sucrose + H2O <=> D-Fructose + D-Glucose (R00801, EC 3.2.1.20, 3.2.1.26). Catalysed by alpha-glucosidase: MS0539; beta-fructofuranosidase: sacC (MS0909).
alpha,alpha'-Trehalose 6-phosphate <=> D-Glucose. H2O + alpha,alpha'-Trehalose 6-phosphate <=> D-Glucose + D-Glucose 6-phosphate (R00837, EC 3.2.1.93). Catalysed by trehalose-6-phosphate hydrolase: amyA (MS1236).
D-Glucuronolactone <=> D-Glucarate. D-Glucuronolactone + NAD+ + 2 H2O <=> D-Glucarate + NADH + H+ (R02957, EC 1.2.1.3). Catalysed by aldehyde dehydrogenase (NAD+): putA.
D-Glucarate <=> 5-Dehydro-4-deoxy-D-glucarate. D-Glucarate <=> 5-Dehydro-4-deoxy-D-glucarate + H2O (R02752, EC 4.2.1.40). Catalysed by glucarate dehydratase: dgoA (MS0689).
5-Dehydro-4-deoxy-D-glucarate <=> 2-Hydroxy-3-oxopropanoate. 5-Dehydro-4-deoxy-D-glucarate <=> Pyruvate + 2-Hydroxy-3-oxopropanoate (R02754, EC 4.1.2.20). Catalysed by 2-dehydro-3-deoxyglucarate aldolase: pykF.
D-Glucarate <=> 2-Dehydro-3-deoxy-D-glucarate. D-Glucarate <=> 2-Dehydro-3-deoxy-D-glucarate + H2O (R08056, EC 4.2.1.40). Catalysed by glucarate dehydratase: dgoA.
3-Dehydro-L-gulonate <=> (4R,5S)-4,5,6-Trihydroxy-2,3-dioxohexanoate. 3-Dehydro-L-gulonate + NAD+ <=> (4R,5S)-4,5,6-Trihydroxy-2,3-dioxohexanoate + NADH + H+ (R02637, EC 1.1.1.130). Catalysed by 3-dehydro-L-gulonate 2-dehydrogenase: MS0054.
3-Dehydro-L-gulonate <=> (4R,5S)-4,5,6-Trihydroxy-2,3-dioxohexanoate. 3-Dehydro-L-gulonate + NADP+ <=> (4R,5S)-4,5,6-Trihydroxy-2,3-dioxohexanoate + NADPH + H+ (R02639, EC 1.1.1.130). Catalysed by 3-dehydro-L-gulonate 2-dehydrogenase: MS0054.
3-Dehydro-L-gulonate <=> 3-Dehydro-L-gulonate 6-phosphate. 3-Dehydro-L-gulonate + ATP <=> 3-Dehydro-L-gulonate 6-phosphate + ADP (R07127, EC 2.7.1.53). Catalysed by L-xylulokinase: xylB (MS0048), xylB (MS1609).
L-Xylulose <=> L-Xylulose 5-phosphate. ATP + L-Xylulose <=> ADP + L-Xylulose 5-phosphate (R01901, EC 2.7.1.53). Catalysed by L-xylulokinase: xylB.
L-Xylulose <=> L-Xylulose 1-phosphate. ATP + L-Xylulose <=> ADP + L-Xylulose 1-phosphate (R01902, EC 2.7.1.5). Catalysed by rhamnulokinase: xylB (MS2329).
L-Xylulose 1-phosphate <=> Glycolaldehyde. L-Xylulose 1-phosphate <=> Glycerone phosphate + Glycolaldehyde (R01785, EC 4.1.2.19). Catalysed by rhamnulose-1-phosphate aldolase: araD (MS2327).
L-Arabinose <=> L-Ribulose (R01761, EC 5.3.1.4). Catalysed by L-arabinose isomerase: araA (MS0058).
O-Succinyl-L-homoserine <=> 2-Oxobutanoate. O-Succinyl-L-homoserine + H2O <=> 2-Oxobutanoate + Succinate + Ammonia (R00999, EC 2.5.1.48). Catalysed by cystathionine gamma-synthase: metC.
O-Succinyl-L-homoserine <=> L-Homocysteine. O-Succinyl-L-homoserine + Hydrogen sulfide <=> L-Homocysteine + Succinate (R01288, EC 2.5.1.48). Catalysed by cystathionine gamma-synthase: metC.
Indole-3-acetaldehyde <=> Indole-3-acetate. Indole-3-acetaldehyde + NAD+ + H2O <=> Indole-3-acetate + NADH + H+ (R02678, EC 1.2.1.3). Catalysed by aldehyde dehydrogenase (NAD+): putA.
Nicotinate D-ribonucleotide <=> Nicotinate. Nicotinate D-ribonucleotide + Diphosphate + ADP + Orthophosphate <=> Nicotinate + 5-Phospho-alpha-D-ribose 1-diphosphate + ATP + H2O + H+ (R01724, EC 6.3.4.21). Catalysed by nicotinate phosphoribosyltransferase: pncB (MS1889).
Nicotinate D-ribonucleotide <=> Deamino-NAD+. Deamino-NAD+ + H2O <=> AMP + Nicotinate D-ribonucleotide (R03004, EC 3.6.1.22, 3.6.1.9). Catalysed by NAD+ diphosphatase: nPY1 (MS0182); nucleoside triphosphate diphosphatase: mazG.
Nicotinate D-ribonucleotide <=> Nicotinate D-ribonucleoside. Nicotinate D-ribonucleotide + H2O <=> Nicotinate D-ribonucleoside + Orthophosphate (R03346, EC 3.1.3.5). Catalysed by 5'/3'-nucleotidase: surE; 5'-nucleotidase / UDP-sugar diphosphatase: ushA.
Nicotinate D-ribonucleoside <=> Nicotinate. Nicotinate D-ribonucleoside + Orthophosphate <=> Nicotinate + alpha-D-Ribose 1-phosphate + H+ (R02295, EC 2.4.2.1). Catalysed by purine-nucleoside phosphorylase: deoD.
NAD+ <=> NADP+. ATP + NAD+ <=> ADP + NADP+ (R00104, EC 2.7.1.23). Catalysed by NAD+ kinase: MS0742.
NAD+ <=> NADP+. NADPH + NAD+ + H+ <=> NADP+ + NADH + H+ (R13176, EC 7.1.1.1). Catalysed by proton-translocating NAD(P)+ transhydrogenase subunit alpha: pntA (MS1224); proton-translocating NAD(P)+ transhydrogenase subunit beta: pntB (MS1223).
dGDP <=> dGTP. dGTP + Pyruvate <=> dGDP + Phosphoenolpyruvate (R01858, EC 2.7.1.40). Catalysed by pyruvate kinase: pykF.
dGDP <=> dGMP. ATP + dGMP <=> ADP + dGDP (R02090, EC 2.7.4.8). Catalysed by guanylate kinase: gmk.
dCDP <=> dCMP. ATP + dCMP <=> ADP + dCDP (R01665, EC 2.7.4.25). Catalysed by CMP/dCMP kinase: cmk.
L-Galactonate <=> D-Tagaturonate. L-Galactonate + NAD+ <=> D-Tagaturonate + NADH + H+ (R12146, EC 1.1.1.414). Catalysed by L-galactonate 5-dehydrogenase: tdh (MS0525).
L-Alanine <=> D-Alanine (R00401, EC 5.1.1.1). Catalysed by alanine racemase: alr (MS1182).
Formate <=> CO2. Formate + NAD+ <=> H+ + CO2 + NADH (R00519, EC 1.17.1.9). Catalysed by formate dehydrogenase major subunit: bisC (MS0891), bisC (MS0892), bisC (MS1030); formate dehydrogenase iron-sulfur subunit: hybA (MS0890), hybA (MS1029); formate dehydrogenase subunit gamma: fdnI (MS0889), fdnI (MS1028).
L-Arginine <=> D-Arginine (R00567, EC 5.1.1.10). Catalysed by amino-acid racemase: racX.
Indole <=> L-Tryptophan. L-Serine + Indole <=> L-Tryptophan + H2O (R00674, EC 4.2.1.20). Catalysed by tryptophan synthase alpha chain: trpA; tryptophan synthase beta chain: trpB.
Pyridoxal phosphate <=> Pyridoxamine phosphate. Pyridoxamine phosphate + H2O + Oxygen <=> Pyridoxal phosphate + Ammonia + Hydrogen peroxide (R00277, EC 1.4.3.5). Catalysed by pyridoxamine 5'-phosphate oxidase: pdxH.
Pyridoxamine phosphate <=> Pyridoxamine. ATP + Pyridoxamine <=> ADP + Pyridoxamine phosphate (R02493, EC 2.7.1.35). Catalysed by pyridoxine kinase: pdxK.
D-Gluconic acid <=> D-Glucono-1,5-lactone. D-Glucono-1,5-lactone + H2O <=> D-Gluconic acid (R01519, EC 3.1.1.17). Catalysed by gluconolactonase: MS0684.
D-Gluconic acid <=> 6-Phospho-D-gluconate. ATP + D-Gluconic acid <=> ADP + 6-Phospho-D-gluconate (R01737, EC 2.7.1.12). Catalysed by gluconokinase: gntK (MS0957).
2-Dehydro-3-deoxy-D-gluconate <=> (4S)-4,6-Dihydroxy-2,5-dioxohexanoate. 2-Dehydro-3-deoxy-D-gluconate + NAD+ <=> (4S)-4,6-Dihydroxy-2,5-dioxohexanoate + NADH + H+ (R01542, EC 1.1.1.127). Catalysed by 2-dehydro-3-deoxy-D-gluconate 5-dehydrogenase: fabG (MS0563).
O-Phospho-L-serine <=> L-Cysteine. O-Phospho-L-serine + Hydrogen sulfide <=> L-Cysteine + Orthophosphate (R07274, EC 2.5.1.47). Catalysed by cysteine synthase: cysK.
Thymidine <=> dTMP. ATP + Thymidine <=> ADP + dTMP (R01567, EC 2.7.1.21). Catalysed by thymidine kinase: tdk (MS1764).
dTTP <=> dTMP. dTTP + H2O <=> dTMP + Diphosphate (R11323, EC 3.6.1.9). Catalysed by nucleoside triphosphate diphosphatase: mazG.
dTMP <=> Thymine. dTMP + H2O <=> Thymine + 2-Deoxy-D-ribose 1-phosphate (R12956, EC 3.2.2.10). Catalysed by pyrimidine/purine-5'-nucleotide nucleosidase: MS1068.
Thymidine <=> dTMP. dTMP + H2O <=> Thymidine + Orthophosphate (R01569, EC 3.1.3.5, 3.1.3.-). Catalysed by 5'/3'-nucleotidase: surE; pyrimidine 5'-nucleotidase: MS1905; 5'-nucleotidase / UDP-sugar diphosphatase: ushA.
7,8-Diaminononanoate <=> 8-Amino-7-(carboxyamino)nonanoate. 7,8-Diaminononanoate + CO2 <=> 8-Amino-7-(carboxyamino)nonanoate (R12933, EC 6.3.3.3). Catalysed by dethiobiotin synthetase: bioD.
Biotin <=> Biotinyl-5'-AMP. ATP + Biotin <=> Diphosphate + Biotinyl-5'-AMP (R01074, EC 6.3.4.15). Catalysed by BirA family transcriptional regulator, biotin operon repressor / biotin---[acetyl-CoA-carboxylase] ligase: birA (MS0775).
Biotinyl-5'-AMP <=> Holo-[carboxylase]. Biotinyl-5'-AMP + Apo-[carboxylase] <=> AMP + Holo-[carboxylase] (R05145, EC 6.3.4.15). Catalysed by BirA family transcriptional regulator, biotin operon repressor / biotin---[acetyl-CoA-carboxylase] ligase: birA.
HCO3- <=> CO2. HCO3- + H+ <=> CO2 + H2O (R10092, EC 4.2.1.1). Catalysed by carbonic anhydrase: cynT (MS1065); carbonic anhydrase: cah (MS1805).
Starch <=> Dextrin. Starch <=> Dextrin + Maltose (R02112, EC 3.2.1.1). Catalysed by alpha-amylase: amyA (MS2071).
Maltodextrin <=> Maltose. Maltodextrin + H2O <=> Maltose (R11262, EC 3.2.1.1). Catalysed by alpha-amylase: amyA.
Maltose <=> D-Glucose. Maltose + H2O <=> 2 D-Glucose (R00028, EC 3.2.1.20). Catalysed by alpha-glucosidase: MS0539.
Maltose <=> D-Glucose. Amylose + n D-Glucose <=> n Maltose (R05196, EC 2.4.1.25). Catalysed by 4-alpha-glucanotransferase: malQ.
Tetrahydrobiopterin <=> 7,8-Dihydrobiopterin. Tetrahydrobiopterin + NADP+ <=> 7,8-Dihydrobiopterin + NADPH + H+ (R11765, EC 1.5.1.3). Catalysed by dihydrofolate reductase: folA.
L-2,4-Diaminobutanoate <=> 1,3-Diaminopropane. L-2,4-Diaminobutanoate <=> 1,3-Diaminopropane + CO2 (R07650, EC 4.1.1.86). Catalysed by L-2,4-diaminobutyrate decarboxylase: gadB (MS0827).
S-(Hydroxymethyl)glutathione <=> S-Formylglutathione. S-(Hydroxymethyl)glutathione + NAD+ <=> S-Formylglutathione + NADH + H+ (R06983, EC 1.1.1.284). Catalysed by S-(hydroxymethyl)glutathione dehydrogenase / alcohol dehydrogenase: adhC.
S-Formylglutathione <=> Formate. S-Formylglutathione + H2O <=> Formate + Glutathione (R00527, EC 3.1.2.12). Catalysed by S-formylglutathione hydrolase: MS1387.
Trimethylamine <=> Trimethylamine N-oxide. Trimethylamine + 2 Ferricytochrome c + H2O <=> Trimethylamine N-oxide + 2 Ferrocytochrome c + 2 H+ (R02560, EC 1.7.2.3). Catalysed by trimethylamine-N-oxide reductase (cytochrome c): bisC (MS0588).
Molybdoenzyme molybdenum cofactor <=> Guanylyl molybdenum cofactor. Molybdoenzyme molybdenum cofactor + GTP <=> Guanylyl molybdenum cofactor + Diphosphate (R11581, EC 2.7.7.77). Catalysed by molybdenum cofactor guanylyltransferase: mobA (MS2057).
Propanoate <=> Propanoyl phosphate. ATP + Propanoate <=> ADP + Propanoyl phosphate (R01353, EC 2.7.2.1). Catalysed by acetate kinase: ackA.
D-Tagatose 6-phosphate <=> D-Tagatose 1,6-bisphosphate. D-Tagatose 6-phosphate + ATP <=> D-Tagatose 1,6-bisphosphate + ADP (R03236, EC 2.7.1.11). Catalysed by 6-phosphofructokinase 1: pfkA.
D-Tagatose 6-phosphate <=> D-Tagatose 1,6-bisphosphate. CTP + D-Tagatose 6-phosphate <=> CDP + D-Tagatose 1,6-bisphosphate (R03237, EC 2.7.1.11). Catalysed by 6-phosphofructokinase 1: pfkA.
D-Tagatose 6-phosphate <=> D-Tagatose 1,6-bisphosphate. UTP + D-Tagatose 6-phosphate <=> UDP + D-Tagatose 1,6-bisphosphate (R03238, EC 2.7.1.11). Catalysed by 6-phosphofructokinase 1: pfkA.
D-Tagatose 6-phosphate <=> D-Tagatose 1,6-bisphosphate. ITP + D-Tagatose 6-phosphate <=> IDP + D-Tagatose 1,6-bisphosphate (R03239, EC 2.7.1.11). Catalysed by 6-phosphofructokinase 1: pfkA.
myo-Inositol 4-phosphate <=> myo-Inositol. myo-Inositol 4-phosphate + H2O <=> myo-Inositol + Orthophosphate (R01186, EC 3.1.3.25). Catalysed by myo-inositol-1(or 4)-monophosphatase: suhB.
Glycerone <=> Glycerone phosphate. Phosphoenolpyruvate + Glycerone <=> Pyruvate + Glycerone phosphate (R01012, EC 2.7.1.121). Catalysed by phosphoenolpyruvate---glycerone phosphotransferase subunit DhaK: dAK1 (MS1606); phosphoenolpyruvate---glycerone phosphotransferase subunit DhaL: dAK1 (MS1607); phosphoenolpyruvate---glycerone phosphotransferase subunit DhaM: MS1608.
4-Aminobutyraldehyde <=> 4-Aminobutanoate. 4-Aminobutyraldehyde + NADP+ + H2O <=> 4-Aminobutanoate + NADPH + H+ (R01986, EC 1.2.1.3). Catalysed by aldehyde dehydrogenase (NAD+): putA.
4-Aminobutyraldehyde <=> 4-Aminobutanoate. 4-Aminobutyraldehyde + NAD+ + H2O <=> 4-Aminobutanoate + NADH + H+ (R02549, EC 1.2.1.3). Catalysed by aldehyde dehydrogenase (NAD+): putA.
3,4-Dihydroxymandelaldehyde <=> 3,4-Dihydroxyphenylethyleneglycol. 3,4-Dihydroxyphenylethyleneglycol + NAD+ <=> 3,4-Dihydroxymandelaldehyde + NADH + H+ (R04880, EC 1.1.1.1). Catalysed by S-(hydroxymethyl)glutathione dehydrogenase / alcohol dehydrogenase: adhC; acetaldehyde dehydrogenase / alcohol dehydrogenase: eutG; alcohol dehydrogenase: eutG (MS1802).
3'-Phosphoadenylyl sulfate <=> Adenylyl sulfate. 3'-Phosphoadenylyl sulfate + H2O <=> Adenylyl sulfate + Orthophosphate (R00508, EC 3.1.3.7). Catalysed by 3'(2'), 5'-bisphosphate nucleotidase: cysQ (MS0017).
D-Galactose <=> D-Tagatose (R13545, EC 5.3.1.4). Catalysed by L-arabinose isomerase: araA.
UDP-L-arabinose <=> UDP-L-arabinofuranose (R09009, EC 5.4.99.9). Catalysed by UDP-galactopyranose mutase: glf.
Lactose <=> alpha-D-Glucose + D-Galactose. Lactose + H2O <=> alpha-D-Glucose + D-Galactose (R01678, EC 3.2.1.23). Catalysed by beta-galactosidase: lacZ (MS0749), lacZ (MS0806).
Raffinose <=> Sucrose. Raffinose + H2O <=> D-Galactose + Sucrose (R01103, EC 3.2.1.22). Catalysed by alpha-galactosidase: galA (MS1227).
Raffinose <=> Melibiose. Raffinose + H2O <=> Melibiose + D-Fructose (R02410, EC 3.2.1.26). Catalysed by beta-fructofuranosidase: sacC.
Melibiose <=> D-Glucose. Melibiose + H2O <=> D-Galactose + D-Glucose (R01101, EC 3.2.1.22). Catalysed by alpha-galactosidase: galA.
Stachyose <=> D-Gal alpha 1->6D-Gal alpha 1->6D-Glucose. Stachyose + H2O <=> D-Gal alpha 1->6D-Gal alpha 1->6D-Glucose + D-Fructose (R03635, EC 3.2.1.26). Catalysed by beta-fructofuranosidase: sacC.
D-Gal alpha 1->6D-Gal alpha 1->6D-Glucose <=> D-Galactose. D-Gal alpha 1->6D-Gal alpha 1->6D-Glucose + H2O <=> D-Galactose + Melibiose (R05549, EC 3.2.1.22). Catalysed by alpha-galactosidase: galA.
Raffinose <=> Stachyose. Stachyose + H2O <=> Raffinose + D-Galactose (R03634, EC 3.2.1.22). Catalysed by alpha-galactosidase: galA.
sn-Glycerol 3-phosphate <=> Glycerone phosphate. sn-Glycerol 3-phosphate + NAD+ <=> Glycerone phosphate + NADH + H+ (R00842, EC 1.1.1.94). Catalysed by glycerol-3-phosphate dehydrogenase (NAD(P)+): gpsA (MS2213).
